1343071.3 (emmamglass/ProbioticsAndWomensHealth): Propanoate metabolism
Organism: Acinetobacter nosocomialis M2
9 reactions and 12 genes.
The model file names no subsystems; reactions are grouped by the subsystem or pathway that their identifiers have in BiGG, VMH, KEGG or MetaCyc, so a group may be only a fragment of its pathway.
Gene identifiers with a prefix, such as ano:RR32_07205, appear to be sequence matches in KEGG and can belong to other species.

1. 2-Methylisocitrate Dehydratase, EC 4.2.1.99
   cis-2-Methylaconitate + H2O <-> Methylisocitrate  (cytosol)
   Genes: ano:RR32_07205

2. (2S,3R)-3-Hydroxybutane-1,2,3-tricarboxylate pyruvate-lyase, EC 4.1.3.30
   Methylisocitrate <-> Pyruvate + Succinate  (cytosol)
   Genes: thep:DYI95_009880 or alc:OTEC02_18390

3. ATP:propanoate adenyltransferase, EC 6.2.1.1, 6.2.1.17
   Propionate + ATP -> Propionyladenylate + PPi  (cytosol)
   Genes: abk:LX00_00690 or ano:RR32_00880 or ano:RR32_07110

4. Propionyladenylate:Coa Propionyltransferase, EC 6.2.1.1, 6.2.1.17
   CoA + Propionyladenylate <-> AMP + H+ + Propionyl-CoA  (cytosol)
   Genes: abk:LX00_00690 or ano:RR32_00880 or ano:RR32_07110

5. 2-oxobutanoate:ferredoxin 2-oxidoreductase (CoA-propanoylating), EC 1.2.7.1, 1.2.7.2
   CoA + 2-Oxobutyrate + 2 Oxidizedferredoxin <-> CO2 + H+ + Propionyl-CoA + 2 Reducedferredoxin  (cytosol)
   Genes: mcu:HMPREF0573_10718

6. Propanoyl-Coa:Oxaloacetate C-Propanoyltransferase, EC 2.3.3.5, 4.1.3.31
   H2O + Oxaloacetate + Propionyl-CoA -> 2-Methylcitrate + CoA + H+  (cytosol)
   Genes: abn:AB57_0123

7. PTAALT-RXN, EC 2.3.1.-, 2.3.1.222, 2.3.1.8
   Phosphate + Propionyl-CoA <-> CoA + Propionyl phosphate  (cytosol)
   Genes: ano:RR32_15630

8. ATP:propanoate phosphotransferase, EC 2.7.2.1, 2.7.2.15
   ATP + Propionate <-> Propionyl phosphate + ADP  (cytosol)
   Genes: achr:C2U31_11105 or abb:ABBFA_03025

9. 1-Aminocyclopropane-1-Carboxylate Deaminase, EC 3.5.99.7, 4.1.99.4-
   1-Aminocyclopropane-1-carboxylate + H2O <-> NH3 + 2-Oxobutyrate  (cytosol)
   Genes: abk:LX00_03590

Genes: ano:RR32_07205, abk:LX00_00690, ano:RR32_00880, ano:RR32_07110, thep:DYI95_009880, alc:OTEC02_18390, abk:LX00_03590, mcu:HMPREF0573_10718, achr:C2U31_11105, abb:ABBFA_03025, abn:AB57_0123, ano:RR32_15630